biotin biosynthesis I in Dorea longicatena DSM 13814
Subsystem of . (ModelSEED/MicrobiomeNotebooks), a genome-scale metabolic model of Dorea longicatena DSM 13814. It holds 7 reactions and 5 genes.
The model file names no subsystems; reactions are grouped by the subsystem or pathway that their identifiers have in BiGG, VMH, KEGG or MetaCyc, so a group may be only a fragment of its pathway.

1. 3-oxo-glutaryl-[acp] methyl ester synthase (rxn47768_c0)
   Malonyl-acyl-carrierprotein- + Malonyl-acp-methyl-ester <=> CO2 + ACP + 3-Ketoglutaryl-ACP-methyl-ester  (cytosol)
   Genes: KJIPPC_11850

2. 3-oxo-glutaryl-[acp] methyl ester reductase (rxn21857_c0), EC 1.1.1.100
   NADPH + H+ + 3-Ketoglutaryl-ACP-methyl-ester <=> NADP + 3-Hydroxyglutaryl-ACP-methyl-ester  (cytosol)
   Genes: KJIPPC_11855

3. RXN-11477 (rxn21858_c0), EC 4.2.1.59
   3-Hydroxyglutaryl-ACP-methyl-ester => H2O + Enoylglutaryl-ACP-methyl-esters  (cytosol)
   Genes: KJIPPC_11840

4. 3-oxo-pimeloyl-[acp] methyl ester reductase (rxn21861_c0), EC 1.1.1.100
   NADPH + H+ + 3-Ketopimeloyl-ACP-methyl-esters <=> NADP + 3-hydroxypimeloyl-ACP-methyl-esters  (cytosol)
   Genes: KJIPPC_11855 or KJIPPC_11855

5. RXN-11481 (rxn21862_c0), EC 4.2.1.59
   3-hydroxypimeloyl-ACP-methyl-esters => H2O + Enoylpimeloyl-ACP-methyl-esters  (cytosol)
   Genes: KJIPPC_11840

6. RXN-11482 (rxn21863_c0), EC 1.3.1.10
   NADPH + H+ + Enoylpimeloyl-ACP-methyl-esters <=> NADP + O-[S-(6-methoxycarbonylhexanoyl)pantetheine-4'-phosphoryl]-L-serine(1-) residue  (cytosol)
   Genes: KJIPPC_11865

7. biotin synthase (rxn17731_c0), EC 2.8.1.6
   2 S-Adenosyl-L-methionine + L-Cysteine + Dethiobiotin => L-Alanine + 2 L-Methionine + BIOT + 2 5'-Deoxyadenosine  (cytosol)
   Genes: KJIPPC_05465